One subsystem of Path2Models BMID000000142067, a genome-scale metabolic model of Thermococcus sp. CL1: 12 reactions and 26 genes.
The model assigns no subsystems; reactions are grouped by the KEGG pathway of their KEGG reaction, so a group may be only a fragment of its pathway. Arrows are two-way because the pipeline did not curate directions.

1. (S)-malate hydro-lyase (fumarate-forming), EC 4.2.1.2
   H2O + fumarate(2-) <=> (S)-malate  (intracellular)
   Genes: CL1_RS06535 or CL1_RS06540

2. Acetyl-CoA:acetyl-CoA C-acetyltransferase, EC 2.3.1.16, 2.3.1.9
   CoA + acetoacetyl-CoA(4-) <=> 2 acetyl-CoA(4-)  (intracellular)
   Genes: CL1_RS07290

3. pyruvate:ferredoxin 2-oxidoreductase (CoA-acetylating), EC 1.2.7.-, 1.2.7.1
   H(+) + CO(2) + reduced ferredoxin + acetyl-CoA(4-) <=> CoA + oxidized ferredoxin + pyruvate  (intracellular)
   Genes: porB or porA or porD or CL1_RS06450 or porA or CL1_RS06465

4. 2-oxoglutarate:ferredoxin oxidoreductase (decarboxylating), EC 1.2.7.3
   2 H(+) + CO(2) + 2 reduced ferredoxin + succinyl-CoA(5-) <=> CoA + 2 oxidized ferredoxin + 2-oxoglutarate  (intracellular)
   Genes: CL1_RS00030 or CL1_RS00035 or CL1_RS00040 or CL1_RS00045 or CL1_RS00050 or CL1_RS00055 or CL1_RS00060

5. carbon-monoxide,water:ferredoxin oxidoreductase, EC 1.2.7.4
   CO(2) + reduced ferredoxin <=> oxidized ferredoxin + H2O + carbon monoxide(1+)  (intracellular)
   Genes: CL1_RS05935

6. Pyruvate:carbon-dioxide ligase (ADP-forming), EC 6.4.1.1
   pyruvate + ATP + bicarbonate <=> H(+) + oxaloacetate + ADP + phosphate  (intracellular)
   Genes: CL1_RS09320 or CL1_RS03415

7. phosphate:oxaloacetate carboxy-lyase (adding phosphate;phosphoenolpyruvate-forming), EC 4.1.1.31
   H(+) + oxaloacetate + phosphate <=> CO(2) + H2O + phosphoenolpyruvate  (intracellular)
   Genes: CL1_RS02110

8. formate:NADP+ oxidoreductase, EC 1.2.1.2, 1.2.1.43
   formate + NADP(+) <=> CO(2) + NADPH  (intracellular)
   Genes: fdhF or fdhF

9. ATP:pyruvate,water phosphotransferase, EC 2.7.9.2
   H2O + pyruvate + ATP <=> 2 H(+) + AMP + phosphoenolpyruvate + phosphate  (intracellular)
   Genes: ppsA or pyk

10. (R)-Methylmalonyl-CoA CoA-carbonylmutase, EC 5.4.99.2
   succinyl-CoA(5-) <=> (R)-methylmalonyl-CoA(5-)  (intracellular)
   Genes: CL1_RS08130 or CL1_RS08320

11. Methylmalonyl-CoA epimerase, EC 5.1.99.1
   (R)-methylmalonyl-CoA(5-) <=> (S)-methylmalonyl-CoA(5-)  (intracellular)
   Genes: mce

12. Formate:tetrahydrofolate ligase (ADP-forming), EC 3.5.4.9, 6.3.4.3
   ATP + formate + (6S)-5,6,7,8-tetrahydrofolate <=> 10-formyltetrahydrofolate(2-) + ADP + phosphate  (intracellular)
   Genes: purT

Subsystem: Carbon fixation pathways in prokaryotes